Path2Models BMID000000142647: Inositol phosphate metabolism
Organism: Synechocystis sp. PCC 6803 substr. PCC-P
4 reactions and 4 genes.
The model assigns no subsystems; reactions are grouped by the KEGG pathway of their KEGG reaction, so a group may be only a fragment of its pathway. Arrows are two-way because the pipeline did not curate directions.

- glycerone phosphate ⇌ D-glyceraldehyde 3-phosphate in the intracellular. D-glyceraldehyde-3-phosphate aldose-ketose-isomerase (EC 5.3.1.1), encoded by SYNPCCP_2178 or MetaCyc_GJOT_2214_MONOMER.
- H2O + 1D-myo-inositol 3-phosphate(2-) ⇌ myo-inositol + phosphate in the intracellular. 1D-myo-Inositol 3-phosphate phosphohydrolase (EC 3.1.3.25), encoded by SYNPCCP_1671 or SYNPCCP_2942.
- H2O + 1D-myo-inositol 4-phosphate(2-) ⇌ myo-inositol + phosphate in the intracellular. 1D-myo-Inositol 4-phosphate phosphohydrolase (EC 3.1.3.25), encoded by SYNPCCP_1671 or SYNPCCP_2942.
- H2O + 1D-myo-inositol 1-phosphate(2-) ⇌ myo-inositol + phosphate in the intracellular. 1D-myo-Inositol 1-phosphate phosphohydrolase (EC 3.1.3.25), encoded by SYNPCCP_1671 or SYNPCCP_2942.